2702.157 (emmamglass/bacterialvaginosis_interactions): Methane metabolism
Organism: Gardnerella vaginalis
3 reactions and 3 genes.
The model file names no subsystems; reactions are grouped by the subsystem or pathway that their identifiers have in BiGG, VMH, KEGG or MetaCyc, so a group may be only a fragment of its pathway.
The model names genes by KEGG entries, such as cthm:CFE_0172. These are probably homologs, not this organism's own genes.

reaction | equation | compartment | EC | gene rule | PMID
carbon-monoxide,water:ferredoxin oxidoreductase | Reducedferredoxin + CO2 + 3 H+ ⇌ CO + Oxidizedferredoxin + H2O | cytosol | 1.2.7.4 | cthm:CFE_0172 | -
5,10-methylenetetrahydromethanopterin:glycine hydroxymethyltransferase | H4MPT + L-Serine ⇌ 5,10-Methylenetetrahydromethanopterin + H2O + Glycine | cytosol | 2.1.2.-, 2.1.2.1 | emt:CPZ25_004365 | -
Fructose-Bisphosphate Aldolase, Putative | Glycerone-phosphate + Glyceraldehyde3-phosphate ⇌ D-fructose-1,6-bisphosphate | cytosol | 4.1.2.13 | gva:HMPREF0424_0114 | -